metaCycRxns (SysBioChalmers/RAVEN): L-homomethionine biosynthesis
Organism: an organism or community that the file does not name
7 reactions.

reaction | equation | compartment | EC | gene rule | PMID
RXN-18198 | 2-[2-(methylsulfanyl)ethyl]-3-oxobutanedioate + H+ => 2-Oxo-5-methylthiopentanoic acid + CO2 | several | - | - | -
RXN-2205 | 2-Oxo-5-methylthiopentanoic acid + Amino-Acids-20 <=> 2-Oxo-carboxylates + Homomethionine | several | - | - | -
L-methionine:2-oxo-acid aminotransferase | 2-Oxo-carboxylates + L-Methionine => Amino-Acids-20 + 4-methylthio 2-oxobutyrate | several | 2.6.1.88 | - | -
acetyl-CoA:4-methylthio-2-oxobutanoate C-acetyltransferase(thioester-hydrolysing, carboxymethyl-forming) | Acetyl-CoA + 4-methylthio 2-oxobutyrate + H2O => 2-(2'-Methylthio)ethylmalate + CoA + H+ | several | 2.3.3.17 | - | -
RXN-18182 | 2-(2'-Methylthio)ethylmalate <=> (2Z)-2-[2-(methylsulfanyl)ethyl]but-2-enedioate + H2O | several | - | - | -
RXN-18183 | (2Z)-2-[2-(methylsulfanyl)ethyl]but-2-enedioate + H2O <=> 3-(2'-Methylthio)ethylmalate | several | - | - | -
3-(2'-methylthio)ethylmalate oxidoreductase (decarboxylating) | 3-(2'-Methylthio)ethylmalate + NAD => 2-[2-(methylsulfanyl)ethyl]-3-oxobutanedioate + NADH + H+ | several | - | - | -